One subsystem of AGORA2 Streptococcus sanguinis SK150, a genome-scale metabolic model of Streptococcus sanguinis SK150, version 2.01: 16 reactions and 20 genes.

- beta-D-glucose 6-phosphate + NADP+ ⇌ 6-phospho-D-glucono-1,5-lactone + H+ + NADPH in the cytosol. beta-D-Glucose-6-phosphateNADP+ 1-oxoreductase (EC 1.1.1.49), encoded by 888811.3.934_46.peg. MetaNetX MNXR2456.
- 6-phospho-D-glucono-1,5-lactone + H2O → 6-Phospho-D-gluconate + H+ in the cytosol. 6-Phosphogluconolactonase (EC 3.1.1.31), encoded by 888811.3.1540_32.peg. Rhea 12559; KEGG R02035; MetaNetX MNXR102539.
- 6-Phospho-D-gluconate + NADP+ → CO2 + NADPH + D-ribulose 5-phosphate(2-) in the cytosol. Phosphogluconate Dehydrogenase (EC 1.1.1.351, 1.1.1.44), encoded by 888811.3.705_18.peg. Rhea 10119; KEGG R01528; MetaNetX MNXR100389.
- D-ribulose 5-phosphate(2-) ⇌ D-xylulose 5-phosphate(2-) in the cytosol. Ribulose 5-Phosphate 3-Epimerase (EC 5.1.3.1), encoded by (HMPREF9383_RS09120 or WP_002908648.1) or (WP_032912433.1 or HMPREF9383_RS05785). KEGG R01529; MetaNetX MNXR104083.
- alpha-D-Ribose 5-phosphate + D-xylulose 5-phosphate(2-) ⇌ Glyceraldehyde 3-phosphate + Sedoheptulose 7-phosphate in the cytosol. Transketolase (EC 2.2.1.1), encoded by 888811.3.414_42.peg. MetaNetX MNXR104868.
- 2-deoxy-D-ribose 5-phosphate(2-) ⇌ Acetaldehyde + Glyceraldehyde 3-phosphate in the cytosol. 2-Deoxy-D-ribose-5-phosphate acetaldehyde-lyase (EC 4.1.2.4), encoded by HMPREF9383_RS04160. MetaNetX MNXR50871.
- Glyceraldehyde 3-phosphate + Sedoheptulose 7-phosphate ⇌ D-Erythrose 4-phosphate + D-Fructose 6-phosphate in the cytosol. Transaldolase (EC 2.2.1.2), encoded by 888811.3.2134_41.peg or 888811.3.438_41.peg. KEGG R01827; MetaNetX MNXR104715.
- Sedoheptulose 1,7-bisphosphate ⇌ Dihydroxyacetone phosphate + D-Erythrose 4-phosphate in the cytosol. Sedoheptulose 1,7-bisphosphate D-glyceraldehyde-3-phosphate-lyase (EC 4.1.2.13), encoded by HMPREF9383_RS08550. MetaNetX MNXR2186.
- D-Erythrose 4-phosphate + D-xylulose 5-phosphate(2-) ⇌ D-Fructose 6-phosphate + Glyceraldehyde 3-phosphate in the cytosol. Transketolase (EC 2.2.1.1), encoded by 888811.3.414_42.peg. KEGG R01830; MetaNetX MNXR104869.
- ATP + Sedoheptulose 7-phosphate → ADP + H+ + Sedoheptulose 1,7-bisphosphate in the cytosol. ATPSedoheptulose 7-phosphate 1-phosphotransferase (EC 2.7.1.11), encoded by HMPREF9383_RS03305. MetaNetX MNXR4174.
- alpha-D-Ribose 5-phosphate ⇌ D-ribulose 5-phosphate(2-) in the cytosol. Ribose-5-Phosphate Isomerase (EC 5.3.1.6), encoded by 888811.3.1199_39.peg. MetaNetX MNXR104084.
- D-Glucose 6-phosphate + NADP+ → 6-phospho-D-glucono-1,5-lactone + H+ + NADPH in the cytosol. glucose 6-phosphate dehydrogenase, encoded by 888811.3.934_46.peg.
- Sedoheptulose + ATP ⇌ Sedoheptulose 1-phosphate + ADP + H+ in the cytosol. ATP:Sedoheptulose 1-Phosphotransferase (EC 2.7.1.3), encoded by HMPREF9383_RS04145. KEGG R03819.
- alpha-D-Ribose 1-phosphate ⇌ alpha-D-Ribose 5-phosphate in the cytosol. Phosphopentomutase (EC 5.4.2.-, 5.4.2.2, 5.4.2.7), encoded by WP_002909642.1 or HMPREF9383_RS05185. MetaNetX MNXR103115.
- ATP + alpha-D-Ribose 5-phosphate ⇌ AMP + H+ + 5-Phospho-alpha-D-ribose 1-diphosphate in the cytosol. Phosphoribosylpyrophosphate Synthetase (EC 2.7.6.1), encoded by WP_002908384.1 or HMPREF9383_RS04985 or HMPREF9383_RS10165. MetaNetX MNXR103215.
- 2-Deoxy-D-ribose 1-phosphate ⇌ 2-deoxy-D-ribose 5-phosphate(2-) in the cytosol. 2-Deoxy-D-Ribose 1-Phosphate 1, 5-Phosphomutase Ec:5.4.2.7, encoded by WP_002909642.1 or HMPREF9383_RS05185. MetaNetX MNXR4396.

Genes: HMPREF9383_RS04160, HMPREF9383_RS08550, 888811.3.934_46.peg, 888811.3.705_18.peg, HMPREF9383_RS04145, HMPREF9383_RS03305, 888811.3.1540_32.peg, WP_002909642.1, HMPREF9383_RS05185, WP_002908384.1, HMPREF9383_RS04985, HMPREF9383_RS10165, HMPREF9383_RS09120, WP_002908648.1, WP_032912433.1, HMPREF9383_RS05785, 888811.3.1199_39.peg, 888811.3.2134_41.peg, 888811.3.438_41.peg, 888811.3.414_42.peg

Subsystem: Pentose phosphate pathway